Exchange and demand reactions in Komagataella phaffii GS115 (part 4 of 4)
Subsystem of modelPP_Glucoseoxidase (edkerk/pcSecYeastSpecies), a genome-scale metabolic model of Komagataella phaffii GS115. It holds 4392 reactions.

Boundary reactions, cytoplasm, closed by default: PAS_chr3_0054_misfolding; PAS_chr3_0091_misfolding; PAS_chr3_0117_misfolding; PAS_chr3_0194_misfolding; PAS_chr3_0202_misfolding; PAS_chr3_0223_misfolding; PAS_chr3_0335_misfolding; PAS_chr3_0432_misfolding; PAS_chr3_0450_misfolding; PAS_chr3_0457_misfolding; PAS_chr3_0549_misfolding; PAS_chr3_0596_misfolding; PAS_chr3_0672_misfolding; PAS_chr3_0699_misfolding; PAS_chr3_0710_misfolding; PAS_chr3_0748_misfolding; PAS_chr3_0762_misfolding; PAS_chr3_0776_misfolding; PAS_chr3_0898_misfolding; PAS_chr3_1057_misfolding; PAS_chr3_1069_misfolding; PAS_chr3_1083_misfolding; PAS_chr3_1176_misfolding; PAS_chr3_1200_misfolding; PAS_chr4_0041_misfolding; PAS_chr4_0066_misfolding; PAS_chr4_0082_misfolding; PAS_chr4_0094_misfolding; PAS_chr4_0107_misfolding; PAS_chr4_0131_misfolding; PAS_chr4_0139_misfolding; PAS_chr4_0180_misfolding; PAS_chr4_0201_misfolding; PAS_chr4_0208_misfolding; PAS_chr4_0211_misfolding; PAS_chr4_0246_misfolding; PAS_chr4_0267_misfolding; PAS_chr4_0292_misfolding; PAS_chr4_0348_misfolding; PAS_chr4_0374_misfolding; PAS_chr4_0394_misfolding; PAS_chr4_0402_misfolding; PAS_chr4_0412_misfolding; PAS_chr4_0413_misfolding; PAS_chr4_0414_misfolding; PAS_chr4_0456_misfolding; PAS_chr4_0506_misfolding; PAS_chr4_0524_misfolding; PAS_chr4_0528_misfolding; PAS_chr4_0668_misfolding; PAS_chr4_0669_misfolding; PAS_chr4_0776_misfolding; PAS_chr4_0808_misfolding; PAS_chr4_0814_misfolding; PAS_chr4_0982_misfolding.
Boundary reactions, mitochondrion, closed by default: PAS_FragB_0009_misfolding; PAS_FragB_0042_misfolding; PAS_FragB_0053_misfolding; PAS_chr1-1_0047_misfolding; PAS_chr1-1_0050_misfolding; PAS_chr1-1_0124_misfolding; PAS_chr1-1_0129_misfolding; PAS_chr1-1_0169_misfolding; PAS_chr1-1_0191_misfolding; PAS_chr1-1_0200_misfolding; PAS_chr1-1_0202_misfolding; PAS_chr1-1_0212_misfolding; PAS_chr1-1_0233_misfolding; PAS_chr1-1_0241_misfolding; PAS_chr1-1_0243_misfolding; PAS_chr1-1_0315_misfolding; PAS_chr1-1_0322_misfolding; PAS_chr1-1_0392_misfolding; PAS_chr1-1_0432_misfolding; PAS_chr1-1_0475_misfolding; PAS_chr1-1_0484_misfolding; PAS_chr1-3_0024_misfolding; PAS_chr1-3_0052_misfolding; PAS_chr1-3_0070_misfolding; PAS_chr1-3_0094_misfolding; PAS_chr1-3_0104_misfolding; PAS_chr1-3_0185_misfolding; PAS_chr1-3_0190_misfolding; PAS_chr1-3_0194_misfolding; PAS_chr1-3_0210_misfolding; PAS_chr1-3_0220_misfolding; PAS_chr1-3_0238_misfolding; PAS_chr1-3_0244_misfolding; PAS_chr1-3_0250_misfolding; PAS_chr1-3_0269_misfolding; PAS_chr1-3_0271_misfolding; PAS_chr1-4_0019_misfolding; PAS_chr1-4_0039_misfolding; PAS_chr1-4_0058_misfolding; PAS_chr1-4_0071_misfolding; PAS_chr1-4_0104_misfolding; PAS_chr1-4_0124_misfolding; PAS_chr1-4_0207_misfolding; PAS_chr1-4_0215_misfolding; PAS_chr1-4_0243_misfolding; PAS_chr1-4_0254_misfolding; PAS_chr1-4_0299_misfolding; PAS_chr1-4_0313_misfolding; PAS_chr1-4_0371_misfolding; PAS_chr1-4_0420_misfolding; PAS_chr1-4_0423_misfolding; PAS_chr1-4_0425_misfolding; PAS_chr1-4_0445_misfolding; PAS_chr1-4_0458_misfolding; PAS_chr1-4_0465_misfolding; PAS_chr1-4_0468_misfolding; PAS_chr1-4_0487_misfolding; PAS_chr1-4_0514_misfolding; PAS_chr1-4_0558_misfolding; PAS_chr1-4_0575_misfolding; PAS_chr1-4_0593_misfolding; PAS_chr1-4_0615_misfolding; PAS_chr1-4_0632_misfolding; PAS_chr1-4_0675_misfolding; PAS_chr2-1_0089_misfolding; PAS_chr2-1_0090_misfolding; PAS_chr2-1_0111_misfolding; PAS_chr2-1_0120_misfolding; PAS_chr2-1_0123_misfolding; PAS_chr2-1_0166_misfolding; PAS_chr2-1_0168_misfolding; PAS_chr2-1_0197_misfolding; PAS_chr2-1_0226_misfolding; PAS_chr2-1_0230_misfolding; PAS_chr2-1_0238_misfolding; PAS_chr2-1_0344_misfolding; PAS_chr2-1_0359_misfolding; PAS_chr2-1_0363_misfolding; PAS_chr2-1_0383_misfolding; PAS_chr2-1_0396_misfolding; PAS_chr2-1_0400_misfolding; PAS_chr2-1_0456_misfolding; PAS_chr2-1_0530_misfolding; PAS_chr2-1_0673_misfolding; PAS_chr2-1_0698_misfolding; PAS_chr2-1_0716_misfolding; PAS_chr2-1_0760_misfolding; PAS_chr2-1_0763_misfolding; PAS_chr2-1_0786_misfolding; PAS_chr2-1_0853_misfolding; PAS_chr2-1_0856_misfolding; PAS_chr2-1_0862_misfolding; PAS_chr2-1_0864_misfolding; PAS_chr2-2_0111_misfolding; PAS_chr2-2_0119_misfolding; PAS_chr2-2_0127_misfolding; PAS_chr2-2_0165_misfolding; PAS_chr2-2_0168_misfolding; PAS_chr2-2_0209_misfolding; PAS_chr2-2_0235_misfolding; PAS_chr2-2_0245_misfolding; PAS_chr2-2_0278_misfolding; PAS_chr2-2_0283_misfolding; PAS_chr2-2_0294_misfolding; PAS_chr2-2_0303_misfolding; PAS_chr2-2_0366_misfolding; PAS_chr2-2_0380_misfolding; PAS_chr2-2_0407_misfolding; PAS_chr2-2_0462_misfolding; PAS_chr2-2_0492_misfolding; PAS_chr2-2_0496_misfolding; PAS_chr3_0037_misfolding; PAS_chr3_0058_misfolding; PAS_chr3_0059_misfolding; PAS_chr3_0069_misfolding; PAS_chr3_0100_misfolding; PAS_chr3_0104_misfolding; PAS_chr3_0169_misfolding; PAS_chr3_0176_misfolding; PAS_chr3_0181_misfolding; PAS_chr3_0255_misfolding; PAS_chr3_0264_misfolding; PAS_chr3_0365_misfolding; PAS_chr3_0402_misfolding; PAS_chr3_0408_misfolding; PAS_chr3_0424_misfolding; PAS_chr3_0429_misfolding; PAS_chr3_0434_misfolding; PAS_chr3_0460_misfolding; PAS_chr3_0462_misfolding; PAS_chr3_0482_misfolding; PAS_chr3_0570_misfolding; PAS_chr3_0576_misfolding; PAS_chr3_0585_misfolding; PAS_chr3_0615_misfolding; PAS_chr3_0619_misfolding; PAS_chr3_0623_misfolding; PAS_chr3_0631_misfolding; PAS_chr3_0647_misfolding; PAS_chr3_0659_misfolding; PAS_chr3_0703_misfolding; PAS_chr3_0799_misfolding; PAS_chr3_0808_misfolding; PAS_chr3_0819_misfolding; PAS_chr3_0824_misfolding; PAS_chr3_0831_misfolding; PAS_chr3_0845_misfolding; PAS_chr3_0906_misfolding; PAS_chr3_0937_misfolding; PAS_chr3_1012_misfolding.
Boundary reactions, mitochondrion, closed by default: PAS_chr3_1021_misfolding; PAS_chr3_1110_misfolding; PAS_chr3_1111_misfolding; PAS_chr3_1119_misfolding; PAS_chr3_1132_misfolding; PAS_chr3_1188_misfolding; PAS_chr3_1199_misfolding; PAS_chr4_0018_misfolding; PAS_chr4_0101_misfolding; PAS_chr4_0120_misfolding; PAS_chr4_0122_misfolding; PAS_chr4_0138_misfolding; PAS_chr4_0142_misfolding; PAS_chr4_0210_misfolding; PAS_chr4_0213_misfolding; PAS_chr4_0228_misfolding; PAS_chr4_0245_misfolding; PAS_chr4_0248_misfolding; PAS_chr4_0272_misfolding; PAS_chr4_0311_misfolding; PAS_chr4_0416_misfolding; PAS_chr4_0449_misfolding; PAS_chr4_0477_misfolding; PAS_chr4_0511_misfolding; PAS_chr4_0535_misfolding; PAS_chr4_0580_misfolding; PAS_chr4_0587_misfolding; PAS_chr4_0592_misfolding; PAS_chr4_0645_misfolding; PAS_chr4_0688_misfolding; PAS_chr4_0691_misfolding; PAS_chr4_0705_misfolding; PAS_chr4_0733_misfolding; PAS_chr4_0744_misfolding; PAS_chr4_0788_misfolding; PAS_chr4_0795_misfolding; PAS_chr4_0819_misfolding; PAS_chr4_0892_misfolding; PAS_chr4_0960_misfolding; PAS_chr1-4_0091_misfolding; PAS_chr3_0681_misfolding.
Boundary reactions, nucleus, leaves the system: PAS_FragB_0019_misfolding; PAS_chr1-1_0155_misfolding; PAS_chr1-1_0259_misfolding; PAS_chr1-3_0083_misfolding; PAS_chr1-4_0212_misfolding; PAS_chr1-4_0247_misfolding; PAS_chr1-4_0287_misfolding; PAS_chr1-4_0324_misfolding; PAS_chr1-4_0359_misfolding; PAS_chr1-4_0421_misfolding; PAS_chr1-4_0645_misfolding; PAS_chr1-4_0703_misfolding; PAS_chr2-1_0100_misfolding; PAS_chr2-1_0125_misfolding; PAS_chr2-1_0163_misfolding; PAS_chr2-1_0395_misfolding; PAS_chr2-1_0500_misfolding; PAS_chr2-1_0506_misfolding; PAS_chr2-1_0512_misfolding; PAS_chr2-1_0520_misfolding; PAS_chr2-1_0554_misfolding; PAS_chr2-1_0694_misfolding; PAS_chr2-1_0697_misfolding; PAS_chr2-1_0868_misfolding; PAS_chr2-2_0104_misfolding; PAS_chr2-2_0149_misfolding; PAS_chr2-2_0349_misfolding; PAS_chr2-2_0387_misfolding; PAS_chr2-2_0401_misfolding; PAS_chr2-2_0431_misfolding; PAS_chr2-2_0434_misfolding; PAS_chr2-2_0494_misfolding; PAS_chr3_0157_misfolding; PAS_chr3_0244_misfolding; PAS_chr3_0568_misfolding; PAS_chr3_0574_misfolding; PAS_chr3_0651_misfolding; PAS_chr3_0707_misfolding; PAS_chr3_0765_misfolding; PAS_chr3_0942_misfolding; PAS_chr3_1088_misfolding; PAS_chr3_1133_misfolding; PAS_chr4_0178_misfolding; PAS_chr4_0229_misfolding; PAS_chr4_0239_misfolding; PAS_chr4_0269_misfolding; PAS_chr4_0302_misfolding; PAS_chr4_0323_misfolding; PAS_chr4_0419_misfolding; PAS_chr4_0697_misfolding; PAS_chr4_0735_misfolding; PAS_chr4_0906_misfolding; AT250_GQ_6801396_misfolding; PAS_chr2-2_0445_misfolding; PAS_chr3_0538_misfolding; PAS_c121_0005_misfolding; PAS_chr1-1_0004_misfolding; PAS_chr1-1_0022_misfolding; PAS_chr1-1_0046_misfolding; PAS_chr1-1_0058_misfolding; PAS_chr1-1_0061_misfolding; PAS_chr1-1_0065_misfolding; PAS_chr1-1_0088_misfolding; PAS_chr1-1_0179_misfolding; PAS_chr1-1_0187_misfolding; PAS_chr1-1_0291_misfolding; PAS_chr1-1_0292_misfolding; PAS_chr1-1_0331_misfolding; PAS_chr1-1_0335_misfolding; PAS_chr1-1_0349_misfolding; PAS_chr1-1_0377_misfolding; PAS_chr1-1_0414_misfolding; PAS_chr1-1_0443_misfolding; PAS_chr1-3_0056_misfolding; PAS_chr1-3_0110_misfolding; PAS_chr1-3_0112_misfolding; PAS_chr1-3_0123_misfolding; PAS_chr1-3_0188_misfolding; PAS_chr1-3_0228_misfolding; PAS_chr1-3_0272_misfolding; PAS_chr1-4_0211_misfolding; PAS_chr1-4_0276_misfolding; PAS_chr1-4_0277_misfolding; PAS_chr1-4_0285_misfolding; PAS_chr1-4_0311_misfolding; PAS_chr1-4_0319_misfolding; PAS_chr1-4_0356_misfolding; PAS_chr1-4_0403_misfolding; PAS_chr1-4_0493_misfolding; PAS_chr1-4_0539_misfolding; PAS_chr1-4_0592_misfolding; PAS_chr1-4_0640_misfolding; PAS_chr1-4_0642_misfolding; PAS_chr1-4_0664_misfolding; PAS_chr2-1_0030_misfolding; PAS_chr2-1_0234_misfolding; PAS_chr2-1_0245_misfolding; PAS_chr2-1_0378_misfolding; PAS_chr2-1_0481_misfolding; PAS_chr2-1_0592_misfolding; PAS_chr2-1_0606_misfolding; PAS_chr2-1_0655_misfolding; PAS_chr2-1_0680_misfolding; PAS_chr2-1_0709_misfolding; PAS_chr2-1_0725_misfolding; PAS_chr2-1_0781_misfolding; PAS_chr2-1_0861_misfolding; PAS_chr2-1_0863_misfolding; PAS_chr2-2_0045_misfolding; PAS_chr2-2_0055_misfolding; PAS_chr2-2_0099_misfolding; PAS_chr2-2_0129_misfolding; PAS_chr2-2_0130_misfolding; PAS_chr2-2_0196_misfolding; PAS_chr2-2_0242_misfolding; PAS_chr2-2_0379_misfolding; PAS_chr3_0065_misfolding; PAS_chr3_0094_misfolding; PAS_chr3_0110_misfolding; PAS_chr3_0131_misfolding; PAS_chr3_0160_misfolding; PAS_chr3_0207_misfolding; PAS_chr3_0212_misfolding; PAS_chr3_0240_misfolding; PAS_chr3_0268_misfolding; PAS_chr3_0344_misfolding; PAS_chr3_0573_misfolding; PAS_chr3_0683_misfolding; PAS_chr3_0684_misfolding; PAS_chr3_0722_misfolding; PAS_chr3_0738_misfolding; PAS_chr3_0757_misfolding; PAS_chr3_0782_misfolding; PAS_chr3_0785_misfolding; PAS_chr3_0818_misfolding; PAS_chr3_0846_misfolding; PAS_chr3_0903_misfolding; PAS_chr3_0991_misfolding; PAS_chr3_1036_misfolding; PAS_chr3_1041_misfolding; PAS_chr3_1103_misfolding; PAS_chr3_1118_misfolding; PAS_chr3_1129_misfolding; PAS_chr4_0030_misfolding; PAS_chr4_0105_misfolding; PAS_chr4_0185_misfolding; PAS_chr4_0231_misfolding; PAS_chr4_0258_misfolding; PAS_chr4_0278_misfolding; PAS_chr4_0299_misfolding.
Boundary reactions, nucleus, leaves the system: PAS_chr4_0423_misfolding; PAS_chr4_0464_misfolding; PAS_chr4_0512_misfolding; PAS_chr4_0547_misfolding; PAS_chr4_0661_misfolding; PAS_chr4_0667_misfolding; PAS_chr4_0701_misfolding; PAS_chr4_0716_misfolding; PAS_chr4_0717_misfolding; PAS_chr4_0728_misfolding; PAS_chr4_0742_misfolding; PAS_chr4_0750_misfolding; PAS_chr4_0761_misfolding; PAS_chr4_0803_misfolding; PAS_chr4_0831_misfolding; PAS_chr4_0872_misfolding; PAS_chr4_0901_misfolding; PAS_chr4_0930_misfolding; PAS_chr4_0952_misfolding; PAS_chr4_0966_misfolding.
Boundary reactions, endoplasmic reticulum, leaves the system: PAS_FragB_0040_OG_M1_M9_misfolding_acc; PAS_c034_0024_misfolding_acc; PAS_c034_0025_misfolding_acc; PAS_c034_0037_M9_misfolding_acc; PAS_c121_0002_M9_misfolding_acc; PAS_chr1-1_0002_misfolding_acc; PAS_chr1-1_0009_M9_misfolding_acc; PAS_chr1-1_0013_misfolding_acc; PAS_chr1-1_0028_misfolding_acc; PAS_chr1-1_0030_M9_misfolding_acc; PAS_chr1-1_0044_OG_M1_M9_misfolding_acc; PAS_chr1-1_0063_misfolding_acc; PAS_chr1-1_0069_OG_M1_M9_misfolding_acc; PAS_chr1-1_0081_misfolding_acc; PAS_chr1-1_0103_OG_M1_M9_misfolding_acc; PAS_chr1-1_0117_misfolding_acc; PAS_chr1-1_0127_M9_misfolding_acc; PAS_chr1-1_0158_misfolding_acc; PAS_chr1-1_0172_DSB_misfolding_acc; PAS_chr1-1_0203_M9_misfolding_acc; PAS_chr1-1_0215_misfolding_acc; PAS_chr1-1_0220_OG_M1_M9_misfolding_acc; PAS_chr1-1_0286_misfolding_acc; PAS_chr1-1_0287_M9_misfolding_acc; PAS_chr1-1_0341_M9_misfolding_acc; PAS_chr1-1_0354_misfolding_acc; PAS_chr1-1_0358_misfolding_acc; PAS_chr1-1_0391_misfolding_acc; PAS_chr1-1_0393_misfolding_acc; PAS_chr1-1_0395_M9_misfolding_acc; PAS_chr1-1_0401_misfolding_acc; PAS_chr1-1_0411_misfolding_acc; PAS_chr1-1_0418_M9_misfolding_acc; PAS_chr1-1_0420_M9_misfolding_acc; PAS_chr1-1_0428_M9_misfolding_acc; PAS_chr1-1_0447_DSB_OG_M1_M9_misfolding_acc; PAS_chr1-1_0459_GPI_G6_misfolding_acc; PAS_chr1-1_0498_OG_M1_misfolding_acc; PAS_chr1-3_0066_M9_misfolding_acc; PAS_chr1-3_0081_misfolding_acc; PAS_chr1-3_0117_misfolding_acc; PAS_chr1-3_0138_M9_misfolding_acc; PAS_chr1-3_0153_M9_misfolding_acc; PAS_chr1-3_0156_OG_M1_M9_misfolding_acc; PAS_chr1-3_0212_OG_M1_misfolding_acc; PAS_chr1-3_0218_misfolding_acc; PAS_chr1-3_0225_OG_M1_M9_misfolding_acc; PAS_chr1-3_0226_GPI_G6_M9_misfolding_acc; PAS_chr1-3_0235_misfolding_acc; PAS_chr1-3_0248_misfolding_acc; PAS_chr1-3_0251_misfolding_acc; PAS_chr1-3_0273_misfolding_acc; PAS_chr1-4_0017_OG_M1_M9_misfolding_acc; PAS_chr1-4_0050_M9_misfolding_acc; PAS_chr1-4_0064_GPI_G6_M9_misfolding_acc; PAS_chr1-4_0080_M9_misfolding_acc; PAS_chr1-4_0090_OG_M1_M9_misfolding_acc; PAS_chr1-4_0093_M9_misfolding_acc; PAS_chr1-4_0149_OG_M1_misfolding_acc; PAS_chr1-4_0187_misfolding_acc; PAS_chr1-4_0194_M9_misfolding_acc; PAS_chr1-4_0233_M9_misfolding_acc; PAS_chr1-4_0274_OG_M1_M9_misfolding_acc; PAS_chr1-4_0325_misfolding_acc; PAS_chr1-4_0367_misfolding_acc; PAS_chr1-4_0381_OG_M1_M9_misfolding_acc; PAS_chr1-4_0394_OG_M1_M9_misfolding_acc; PAS_chr1-4_0417_M9_misfolding_acc; PAS_chr1-4_0426_M9_misfolding_acc; PAS_chr1-4_0441_M9_misfolding_acc; PAS_chr1-4_0448_misfolding_acc; PAS_chr1-4_0470_misfolding_acc; PAS_chr1-4_0475_misfolding_acc; PAS_chr1-4_0479_misfolding_acc; PAS_chr1-4_0601_M9_misfolding_acc; PAS_chr1-4_0617_M9_misfolding_acc; PAS_chr1-4_0619_M9_misfolding_acc; PAS_chr1-4_0673_misfolding_acc; PAS_chr1-4_0685_M9_misfolding_acc; PAS_chr1-4_0696_M9_misfolding_acc; PAS_chr2-1_0049_M9_misfolding_acc; PAS_chr2-1_0055_OG_M1_misfolding_acc; PAS_chr2-1_0057_M9_misfolding_acc; PAS_chr2-1_0065_M9_misfolding_acc; PAS_chr2-1_0072_misfolding_acc; PAS_chr2-1_0103_DSB_M9_misfolding_acc; PAS_chr2-1_0129_OG_M1_misfolding_acc; PAS_chr2-1_0140_OG_M1_misfolding_acc; PAS_chr2-1_0199_misfolding_acc; PAS_chr2-1_0212_M9_misfolding_acc; PAS_chr2-1_0235_M9_misfolding_acc; PAS_chr2-1_0256_M9_misfolding_acc; PAS_chr2-1_0257_GPI_G6_OG_M1_M9_misfolding_acc; PAS_chr2-1_0263_M9_misfolding_acc; PAS_chr2-1_0279_misfolding_acc; PAS_chr2-1_0280_OG_M1_M9_misfolding_acc; PAS_chr2-1_0303_misfolding_acc; PAS_chr2-1_0307_M9_misfolding_acc; PAS_chr2-1_0409_misfolding_acc; PAS_chr2-1_0419_OG_M1_M9_misfolding_acc; PAS_chr2-1_0423_misfolding_acc; PAS_chr2-1_0454_misfolding_acc; PAS_chr2-1_0466_M9_misfolding_acc; PAS_chr2-1_0489_OG_M1_M9_misfolding_acc; PAS_chr2-1_0498_M9_misfolding_acc; PAS_chr2-1_0549_M9_misfolding_acc; PAS_chr2-1_0580_M9_misfolding_acc; PAS_chr2-1_0659_M9_misfolding_acc; PAS_chr2-1_0661_misfolding_acc; PAS_chr2-1_0687_M9_misfolding_acc; PAS_chr2-1_0692_M9_misfolding_acc; PAS_chr2-1_0695_M9_misfolding_acc; PAS_chr2-1_0727_M9_misfolding_acc; PAS_chr2-1_0739_M9_misfolding_acc; PAS_chr2-1_0751_M9_misfolding_acc; PAS_chr2-1_0753_DSB_M9_misfolding_acc; PAS_chr2-1_0759_M9_misfolding_acc; PAS_chr2-1_0778_M9_misfolding_acc; PAS_chr2-1_0787_OG_M1_M9_misfolding_acc; PAS_chr2-1_0794_DSB_misfolding_acc; PAS_chr2-1_0807_M9_misfolding_acc; PAS_chr2-1_0850_DSB_misfolding_acc; PAS_chr2-1_0878_M9_misfolding_acc; PAS_chr2-2_0009_misfolding_acc; PAS_chr2-2_0017_M9_misfolding_acc; PAS_chr2-2_0021_misfolding_acc; PAS_chr2-2_0035_misfolding_acc; PAS_chr2-2_0036_M9_misfolding_acc; PAS_chr2-2_0039_M9_misfolding_acc; PAS_chr2-2_0044_misfolding_acc; PAS_chr2-2_0048_DSB_OG_M1_misfolding_acc; PAS_chr2-2_0063_misfolding_acc; PAS_chr2-2_0065_misfolding_acc; PAS_chr2-2_0076_M9_misfolding_acc; PAS_chr2-2_0084_OG_M1_M9_misfolding_acc; PAS_chr2-2_0092_misfolding_acc; PAS_chr2-2_0094_OG_M1_misfolding_acc; PAS_chr2-2_0101_misfolding_acc; PAS_chr2-2_0105_OG_M1_misfolding_acc; PAS_chr2-2_0107_M9_misfolding_acc; PAS_chr2-2_0125_OG_M1_misfolding_acc; PAS_chr2-2_0160_GPI_G6_M9_misfolding_acc; PAS_chr2-2_0169_misfolding_acc; PAS_chr2-2_0193_M9_misfolding_acc; PAS_chr2-2_0201_M9_misfolding_acc; PAS_chr2-2_0220_OG_M1_misfolding_acc; PAS_chr2-2_0230_OG_M1_M9_misfolding_acc; PAS_chr2-2_0252_misfolding_acc; PAS_chr2-2_0266_misfolding_acc; PAS_chr2-2_0286_M9_misfolding_acc.
Boundary reactions, endoplasmic reticulum, leaves the system: PAS_chr2-2_0290_M9_misfolding_acc; PAS_chr2-2_0293_OG_M1_misfolding_acc; PAS_chr2-2_0330_M9_misfolding_acc; PAS_chr2-2_0346_GPI_G6_misfolding_acc; PAS_chr2-2_0355_misfolding_acc; PAS_chr2-2_0357_misfolding_acc; PAS_chr2-2_0391_M9_misfolding_acc; PAS_chr2-2_0481_OG_M1_M9_misfolding_acc; PAS_chr3_0018_OG_M1_M9_misfolding_acc; PAS_chr3_0022_OG_M1_M9_misfolding_acc; PAS_chr3_0024_M9_misfolding_acc; PAS_chr3_0036_M9_misfolding_acc; PAS_chr3_0040_misfolding_acc; PAS_chr3_0053_OG_M1_M9_misfolding_acc; PAS_chr3_0072_misfolding_acc; PAS_chr3_0073_OG_M1_misfolding_acc; PAS_chr3_0099_OG_M1_misfolding_acc; PAS_chr3_0107_OG_M1_misfolding_acc; PAS_chr3_0124_OG_M1_M9_misfolding_acc; PAS_chr3_0177_misfolding_acc; PAS_chr3_0184_OG_M1_M9_misfolding_acc; PAS_chr3_0198_misfolding_acc; PAS_chr3_0215_misfolding_acc; PAS_chr3_0218_misfolding_acc; PAS_chr3_0222_OG_M1_misfolding_acc; PAS_chr3_0236_misfolding_acc; PAS_chr3_0252_M9_misfolding_acc; PAS_chr3_0271_misfolding_acc; PAS_chr3_0282_misfolding_acc; PAS_chr3_0291_GPI_G6_misfolding_acc; PAS_chr3_0305_misfolding_acc; PAS_chr3_0306_GPI_G6_misfolding_acc; PAS_chr3_0317_OG_M1_misfolding_acc; PAS_chr3_0357_M9_misfolding_acc; PAS_chr3_0368_OG_M1_M9_misfolding_acc; PAS_chr3_0369_GPI_G6_misfolding_acc; PAS_chr3_0371_M9_misfolding_acc; PAS_chr3_0386_misfolding_acc; PAS_chr3_0409_OG_M1_misfolding_acc; PAS_chr3_0425_M9_misfolding_acc; PAS_chr3_0428_DSB_misfolding_acc; PAS_chr3_0440_M9_misfolding_acc; PAS_chr3_0454_OG_M1_M9_misfolding_acc; PAS_chr3_0467_GPI_G6_M9_misfolding_acc; PAS_chr3_0489_misfolding_acc; PAS_chr3_0507_M9_misfolding_acc; PAS_chr3_0511_M9_misfolding_acc; PAS_chr3_0535_M9_misfolding_acc; PAS_chr3_0552_M9_misfolding_acc; PAS_chr3_0561_M9_misfolding_acc; PAS_chr3_0579_M9_misfolding_acc; PAS_chr3_0597_misfolding_acc; PAS_chr3_0602_misfolding_acc; PAS_chr3_0620_misfolding_acc; PAS_chr3_0649_M9_misfolding_acc; PAS_chr3_0674_M9_misfolding_acc; PAS_chr3_0733_OG_M1_M9_misfolding_acc; PAS_chr3_0735_misfolding_acc; PAS_chr3_0741_M9_misfolding_acc; PAS_chr3_0745_DSB_misfolding_acc; PAS_chr3_0756_M9_misfolding_acc; PAS_chr3_0763_misfolding_acc; PAS_chr3_0769_OG_M1_M9_misfolding_acc; PAS_chr3_0821_misfolding_acc; PAS_chr3_0822_M9_misfolding_acc; PAS_chr3_0859_misfolding_acc; PAS_chr3_0882_M9_misfolding_acc; PAS_chr3_0891_misfolding_acc; PAS_chr3_0907_OG_M1_misfolding_acc; PAS_chr3_0911_OG_M1_misfolding_acc; PAS_chr3_0916_M9_misfolding_acc; PAS_chr3_0922_M9_misfolding_acc; PAS_chr3_0929_M9_misfolding_acc; PAS_chr3_0939_misfolding_acc; PAS_chr3_0944_OG_M1_misfolding_acc; PAS_chr3_0957_misfolding_acc; PAS_chr3_0999_OG_M1_M9_misfolding_acc; PAS_chr3_1011_DSB_misfolding_acc; PAS_chr3_1033_OG_M1_misfolding_acc; PAS_chr3_1040_misfolding_acc; PAS_chr3_1093_M9_misfolding_acc; PAS_chr3_1099_M9_misfolding_acc; PAS_chr3_1127_M9_misfolding_acc; PAS_chr3_1142_misfolding_acc; PAS_chr3_1162_misfolding_acc; PAS_chr3_1201_misfolding_acc; PAS_chr3_1236_GPI_G6_misfolding_acc; PAS_chr3_1250_misfolding_acc; PAS_chr4_0005_M9_misfolding_acc; PAS_chr4_0008_M9_misfolding_acc; PAS_chr4_0021_M9_misfolding_acc; PAS_chr4_0052_M9_misfolding_acc; PAS_chr4_0055_misfolding_acc; PAS_chr4_0063_M9_misfolding_acc; PAS_chr4_0111_M9_misfolding_acc; PAS_chr4_0149_M9_misfolding_acc; PAS_chr4_0153_GPI_G6_M9_misfolding_acc; PAS_chr4_0198_M9_misfolding_acc; PAS_chr4_0254_M9_misfolding_acc; PAS_chr4_0259_misfolding_acc; PAS_chr4_0264_misfolding_acc; PAS_chr4_0283_M9_misfolding_acc; PAS_chr4_0284_DSB_misfolding_acc; PAS_chr4_0287_M9_misfolding_acc; PAS_chr4_0342_M9_misfolding_acc; PAS_chr4_0347_misfolding_acc; PAS_chr4_0355_DSB_misfolding_acc; PAS_chr4_0368_misfolding_acc; PAS_chr4_0398_misfolding_acc; PAS_chr4_0422_DSB_M9_misfolding_acc; PAS_chr4_0439_OG_M1_misfolding_acc; PAS_chr4_0450_M9_misfolding_acc; PAS_chr4_0451_M9_misfolding_acc; PAS_chr4_0465_M9_misfolding_acc; PAS_chr4_0471_M9_misfolding_acc; PAS_chr4_0488_M9_misfolding_acc; PAS_chr4_0508_M9_misfolding_acc; PAS_chr4_0514_M9_misfolding_acc; PAS_chr4_0544_M9_misfolding_acc; PAS_chr4_0579_M9_misfolding_acc; PAS_chr4_0598_misfolding_acc; PAS_chr4_0610_GPI_G6_misfolding_acc; PAS_chr4_0621_M9_misfolding_acc; PAS_chr4_0652_OG_M1_M9_misfolding_acc; PAS_chr4_0662_OG_M1_M9_misfolding_acc; PAS_chr4_0692_M9_misfolding_acc; PAS_chr4_0712_OG_M1_misfolding_acc; PAS_chr4_0732_M9_misfolding_acc; PAS_chr4_0737_OG_M1_M9_misfolding_acc; PAS_chr4_0743_M9_misfolding_acc; PAS_chr4_0777_M9_misfolding_acc; PAS_chr4_0780_misfolding_acc; PAS_chr4_0784_M9_misfolding_acc; PAS_chr4_0806_M9_misfolding_acc; PAS_chr4_0830_OG_M1_M9_misfolding_acc; PAS_chr4_0836_misfolding_acc; PAS_chr4_0840_misfolding_acc; PAS_chr4_0874_misfolding_acc; PAS_chr4_0877_M9_misfolding_acc; PAS_chr4_0953_GPI_G6_misfolding_acc; PAS_chr4_0994_M9_misfolding_acc; sec_BIP_NEFS_complex; sec_PDI1_ERV2_Ero1p_complex; sec_Pdi1p_complex; sec_Mnl1p_Pdi1p_complex; sec_pdi1p_ero1p_complex; sec_acc_Kar2p_complex; AT250_GQ_6800866_misfolding; AT250_GQ_6805290_M9_misfolding_acc; PAS_FragB_0027_M9_misfolding_acc.
Boundary reactions, endoplasmic reticulum, leaves the system: PAS_FragB_0071_misfolding_acc; PAS_chr1-1_0011_DSB_misfolding_acc; PAS_chr1-1_0023_misfolding_acc; PAS_chr1-1_0035_misfolding_acc; PAS_chr1-1_0084_OG_M1_misfolding_acc; PAS_chr1-1_0123_OG_M1_M9_misfolding_acc; PAS_chr1-1_0237_misfolding_acc; PAS_chr1-1_0437_GPI_G6_misfolding_acc; PAS_chr1-1_0491_OG_M1_misfolding_acc; PAS_chr1-3_0080_misfolding_acc; PAS_chr1-3_0091_M9_misfolding_acc; PAS_chr1-3_0161_GPI_G6_M9_misfolding_acc; PAS_chr1-3_0202_OG_M1_misfolding_acc; PAS_chr1-3_0209_GPI_G6_misfolding_acc; PAS_chr1-3_0236_M9_misfolding_acc; PAS_chr1-4_0037_M9_misfolding_acc; PAS_chr1-4_0629_OG_M1_M9_misfolding_acc; PAS_chr2-1_0287_OG_M1_M9_misfolding_acc; PAS_chr2-1_0379_M9_misfolding_acc; PAS_chr2-1_0417_OG_M1_M9_misfolding_acc; PAS_chr2-1_0433_misfolding_acc; PAS_chr2-1_0546_misfolding_acc; PAS_chr2-1_0564_misfolding_acc; PAS_chr2-1_0572_M9_misfolding_acc; PAS_chr2-1_0589_M9_misfolding_acc; PAS_chr2-1_0633_misfolding_acc; PAS_chr2-1_0636_M9_misfolding_acc; PAS_chr2-1_0644_misfolding_acc; PAS_chr2-1_0699_M9_misfolding_acc; PAS_chr2-1_0772_M9_misfolding_acc; PAS_chr2-2_0087_misfolding_acc; PAS_chr2-2_0114_misfolding_acc; PAS_chr2-2_0180_M9_misfolding_acc; PAS_chr2-2_0185_misfolding_acc; PAS_chr2-2_0210_misfolding_acc; PAS_chr2-2_0224_OG_M1_misfolding_acc; PAS_chr2-2_0350_GPI_G6_OG_M1_misfolding_acc; PAS_chr2-2_0427_misfolding_acc; PAS_chr2-2_0453_misfolding_acc; PAS_chr2-2_0475_misfolding_acc; PAS_chr3_0197_M9_misfolding_acc; PAS_chr3_0338_DSB_M9_misfolding_acc; PAS_chr3_0343_DSB_M9_misfolding_acc; PAS_chr3_0370_M9_misfolding_acc; PAS_chr3_0475_M9_misfolding_acc; PAS_chr3_0483_M9_misfolding_acc; PAS_chr3_0515_M9_misfolding_acc; PAS_chr3_0685_misfolding_acc; PAS_chr3_0787_OG_M1_M9_misfolding_acc; PAS_chr3_1014_misfolding_acc; PAS_chr3_1018_OG_M1_M9_misfolding_acc; PAS_chr3_1259_M9_misfolding_acc; PAS_chr4_0103_misfolding_acc; PAS_chr4_0156_OG_M1_misfolding_acc; PAS_chr4_0261_GPI_G6_M9_misfolding_acc; PAS_chr4_0395_OG_M1_M9_misfolding_acc; PAS_chr4_0403_misfolding_acc; PAS_chr4_0606_OG_M1_misfolding_acc; PAS_chr4_0775_misfolding_acc; PAS_chr4_0844_DSB_misfolding_acc; PAS_chr1-4_0490_misfolding_acc; PAS_chr3_0290_OG_M1_M9_misfolding_acc; dummyER_DSB_GPI_G6_OG_M1_M9_misfolding_acc; PAS_chr1_Glucoseoxidase_DSB_OG_M1_M9_misfolding_acc.
Boundary reactions, vacuolar membrane, leaves the system: PAS_chr1-1_0221_misfolding; PAS_chr1-1_0266_misfolding; PAS_chr1-3_0206_misfolding; PAS_chr1-4_0570_misfolding; PAS_chr2-1_0351_misfolding; PAS_chr2-1_0649_misfolding; PAS_chr2-1_0668_misfolding; PAS_chr2-1_0756_misfolding; PAS_chr2-1_0813_misfolding; PAS_chr2-2_0276_misfolding; PAS_chr2-2_0343_misfolding; PAS_chr2-2_0420_misfolding; PAS_chr3_0141_misfolding; PAS_chr3_0226_misfolding; PAS_chr3_0295_misfolding; PAS_chr3_0495_misfolding; PAS_chr3_0519_misfolding; PAS_chr4_0011_misfolding; PAS_chr4_0337_misfolding; PAS_chr4_0674_misfolding; PAS_chr4_0866_misfolding.
Boundary reactions, peroxisome, leaves the system: PAS_chr1-1_0319_misfolding; PAS_chr1-4_0304_misfolding; PAS_chr1-4_0459_misfolding; PAS_chr1-4_0538_misfolding; PAS_chr1-4_0663_misfolding; PAS_chr2-1_0146_misfolding; PAS_chr2-1_0545_misfolding; PAS_chr2-1_0776_misfolding; PAS_chr2-2_0131_misfolding; PAS_chr2-2_0272_misfolding; PAS_chr2-2_0279_misfolding; PAS_chr2-2_0338_misfolding; PAS_chr3_0225_misfolding; PAS_chr3_0578_misfolding; PAS_chr3_0868_misfolding; PAS_chr3_0975_misfolding; PAS_chr4_0152_misfolding; PAS_chr4_0821_misfolding.
Boundary reactions, vacuole, leaves the system: PAS_chr2-1_0242_misfolding; PAS_chr4_0219_misfolding; PAS_chr2-1_0039_misfolding; PAS_chr3_1167_misfolding; PAS_chr3_1229_misfolding.
Boundary reactions, endoplasmic reticulum membrane, leaves the system: sec_SRPC_complex; sec_SRC_complex; sec_SEC61C_complex; sec_SSH1C_complex; sec_SPC_complex; sec_Ssa1_Ydj1_Snl1_complex; sec_SEC61SEC63C_complex; sec_Get1_Get2_complex; sec_GPIR_complex; sec_Bst1p_complex; sec_Per1p_complex; sec_Gup1p_complex; sec_Cwh43p_Las21p_Mcd4p_complex; sec_Ted1p_complex; sec_Pmt2p_Pmt5p_Pmt1p_Pmt6p_Pmt4p_complex; sec_OSTC_complex; sec_Cwh41p_complex; sec_Rot2p_complex; sec_Mns1p_complex; sec_Kar2p_complex; sec_Ubc6p_Ubc7p_Yos9p_Hrd1p_Hrd3p_Der1p_Usa1p_complex; sec_Ubc6p_Ubc7p_Doa10p_complex; sec_Sbh1p_Sss1p_Ssh1p_Cdc48p_Ubx2p_Ufd1p_Npl4p_complex; sec_Ubc6p_Ubc7p_Hrd1p_Hrd3p_Der1p_complex; sec_Sec12p_Sar1p_Sec23p_Sec24p_Emp24p_Erp1p_Erp2p_Erv25p_Bos1p_Bet1p_complex; sec_Sec12p_Sar1p_Shl23p_Lst1p_Emp24p_Erp1p_Erp2p_Erv25p_Bos1p_Bet1p_complex; sec_Sec13p_Sec31p_Sec16p_Sed4p_Sec5p_Sec17p_complex; sec_Sec12p_Sar1p_Sec23p_Sec24p_Bet1p_Bos1p_complex; sec_Sec12p_Sar1p_Shl23p_Lst1p_Bet1p_Bos1p_complex; sec_Sec12p_Sar1p_Sec23p_Sec24p_Erv29p_Bet1p_Bos1p_complex; sec_Sec12p_Sar1p_Shl23p_Lst1p_Erv29p_Bet1p_Bos1p_complex; AT250_GQ_6804378_misfolding.
Boundary reactions, Golgi membrane, leaves the system: sec_Ypt1p_Uso1p_Bet3p_Bet5p_Trs20p_Trs23p_Trs31p_Trs33p_complex; sec_MPOLI_complex; sec_MPoLII_complex; sec_KTR_complex; sec_Mnn2pA_complex; sec_Mnn2pB_complex; sec_Mnn2pC_complex; sec_Arf1p_Gea2p_Rer1p_Erd2p_Cop1p_Sec26p_Sec27p_Sec21p_Ret2p_Sec28p_Ret3p_complex; sec_Rer1p_Ret2p_Cop1p_Sec27p_Sec21p_Bet1p_complex.
Boundary reactions, Golgi, leaves the system: sec_Och1p_complex.